Pathway: Phenylalanine, tyrosine and tryptophan biosynthesis - Arthrobacter sp. QXT-31
KEGG pathway arq00400
Organism: Arthrobacter sp. QXT-31 (Prokaryotes > Bacteria > Actinomycetota > Arthrobacter)
Genes are placed on KEGG's reference pathway by orthology. The organism may not use every step.
Class: Metabolism > Amino acid metabolism

[Shikimate pathway, phosphoenolpyruvate + erythrose-4P => chorismate (module M00022, complete in this genome)]
(1) Phosphoenolpyruvate + D-Erythrose 4-phosphate => 2-Dehydro-3-deoxy-D-arabino-heptonate 7-phosphate. Phosphoenolpyruvate + D-Erythrose 4-phosphate + H2O <=> 2-Dehydro-3-deoxy-D-arabino-heptonate 7-phosphate + Orthophosphate (R01826, EC 2.5.1.54). Catalysed by 3-deoxy-7-phosphoheptulonate synthase: BWQ92_02235, BWQ92_14370.
(2) 2-Dehydro-3-deoxy-D-arabino-heptonate 7-phosphate => 3-Dehydroquinate. 2-Dehydro-3-deoxy-D-arabino-heptonate 7-phosphate <=> 3-Dehydroquinate + Orthophosphate (R03083, EC 4.2.3.4). Catalysed by 3-dehydroquinate synthase: BWQ92_20505.
(3) 3-Dehydroquinate <=> 3-Dehydroshikimate. 3-Dehydroquinate <=> 3-Dehydroshikimate + H2O (R03084, EC 4.2.1.10). Catalysed by 3-dehydroquinate dehydratase II: BWQ92_14070.
(4) 3-Dehydroshikimate <=> Shikimate. Reaction R02413. No gene is listed for this step.
(5) Shikimate => Shikimate 3-phosphate. ATP + Shikimate <=> ADP + Shikimate 3-phosphate (R02412, EC 2.7.1.71). Catalysed by shikimate kinase: BWQ92_20500.
(6) Shikimate 3-phosphate <=> 5-O-(1-Carboxyvinyl)-3-phosphoshikimate. Phosphoenolpyruvate + Shikimate 3-phosphate <=> Orthophosphate + 5-O-(1-Carboxyvinyl)-3-phosphoshikimate (R03460, EC 2.5.1.19). Catalysed by 3-phosphoshikimate 1-carboxyvinyltransferase: BWQ92_18260.
(7) 5-O-(1-Carboxyvinyl)-3-phosphoshikimate => Chorismate. 5-O-(1-Carboxyvinyl)-3-phosphoshikimate <=> Chorismate + Orthophosphate (R01714, EC 4.2.3.5). Catalysed by chorismate synthase: BWQ92_20495.

[Tryptophan biosynthesis, chorismate => tryptophan (module M00023, partly present)]
(1) Chorismate => Anthranilate. Chorismate + Ammonia <=> Anthranilate + Pyruvate + H2O (R00985, EC 4.1.3.27). Catalysed by anthranilate synthase component I: BWQ92_01500. Alternatively: Chorismate + L-Glutamine <=> Anthranilate + Pyruvate + L-Glutamate (R00986, EC 4.1.3.27). Catalysed by anthranilate synthase component I: BWQ92_01500.
(2) Anthranilate <=> N-(5-Phospho-D-ribosyl)anthranilate. N-(5-Phospho-D-ribosyl)anthranilate + Diphosphate <=> Anthranilate + 5-Phospho-alpha-D-ribose 1-diphosphate (R01073, EC 2.4.2.18). Catalysed by anthranilate phosphoribosyltransferase: BWQ92_20840.
(3) N-(5-Phospho-D-ribosyl)anthranilate <=> 1-(2-Carboxyphenylamino)-1-deoxy-D-ribulose 5-phosphate (R03509, EC 5.3.1.24). Catalysed by phosphoribosylanthranilate isomerase: BWQ92_12210; phosphoribosyl isomerase A: BWQ92_02645.
(4) 1-(2-Carboxyphenylamino)-1-deoxy-D-ribulose 5-phosphate <=> Indoleglycerol phosphate. 1-(2-Carboxyphenylamino)-1-deoxy-D-ribulose 5-phosphate <=> Indoleglycerol phosphate + CO2 + H2O (R03508, EC 4.1.1.48). Catalysed by indole-3-glycerol phosphate synthase: BWQ92_01485.
(5) Indoleglycerol phosphate <=> L-Tryptophan. L-Serine + Indoleglycerol phosphate <=> L-Tryptophan + D-Glyceraldehyde 3-phosphate + H2O (R02722, EC 4.2.1.20). Catalysed by tryptophan synthase alpha chain: BWQ92_01475; tryptophan synthase beta chain: BWQ92_01480.

[Phenylalanine biosynthesis, chorismate => phenylpyruvate => phenylalanine (module M00024, partly present)]
(1) Chorismate <=> Prephenate (R01715, EC 5.4.99.5). Catalysed by chorismate mutase: BWQ92_17790.
(2) Prephenate => Phenylpyruvate. Prephenate <=> Phenylpyruvate + H2O + CO2 (R01373, EC 4.2.1.51). Catalysed by prephenate dehydratase: BWQ92_12000, BWQ92_08895.
(3) Phenylpyruvate <=> L-Phenylalanine. L-Phenylalanine + 2-Oxoglutarate <=> Phenylpyruvate + L-Glutamate (R00694, EC 2.6.1.1, 2.6.1.9). Catalysed by aspartate aminotransferase: BWQ92_02875, BWQ92_13270, BWQ92_16410; histidinol-phosphate aminotransferase: BWQ92_11020, BWQ92_02660, BWQ92_12970; aspartate aminotransferase: BWQ92_15705.

[Tyrosine biosynthesis, chorismate => HPP => tyrosine (module M00025, partly present)]
(1) Chorismate <=> Prephenate. Reaction R01715 (BWQ92_17790), as in step 1 of module M00024.
(2) Prephenate <=> 3-(4-Hydroxyphenyl)pyruvate. Prephenate + NAD+ <=> 3-(4-Hydroxyphenyl)pyruvate + CO2 + NADH + H+ (R01728, EC 1.3.1.12). Catalysed by prephenate dehydrogenase: BWQ92_02335.
(3) 3-(4-Hydroxyphenyl)pyruvate <=> L-Tyrosine. L-Tyrosine + 2-Oxoglutarate <=> 3-(4-Hydroxyphenyl)pyruvate + L-Glutamate (R00734, EC 2.6.1.1, 2.6.1.9). Catalysed by aspartate aminotransferase: BWQ92_02875, BWQ92_13270, BWQ92_16410; histidinol-phosphate aminotransferase: BWQ92_11020, BWQ92_02660, BWQ92_12970; aspartate aminotransferase: BWQ92_15705.

[Further reactions]
- L-Arogenate => L-Phenylalanine. L-Arogenate <=> L-Phenylalanine + H2O + CO2 (R00691, EC 4.2.1.51). Catalysed by prephenate dehydratase: BWQ92_12000, BWQ92_08895.
- 3-Dehydroshikimate => 3,4-Dihydroxybenzoate. 3-Dehydroshikimate <=> 3,4-Dihydroxybenzoate + H2O (R01627, EC 4.2.1.118). Catalysed by 3-dehydroshikimate dehydratase: BWQ92_10775.
- Shikimate <=> 3-Dehydroshikimate. Shikimate + NAD+ <=> 3-Dehydroshikimate + NADH + H+ (R06847, EC 1.1.1.24). Catalysed by quinate/shikimate dehydrogenase (NAD+): BWQ92_10770.
- Indoleglycerol phosphate <=> Indole. Indoleglycerol phosphate <=> Indole + D-Glyceraldehyde 3-phosphate (R02340, EC 4.2.1.20). Catalysed by tryptophan synthase alpha chain: BWQ92_01475; tryptophan synthase beta chain: BWQ92_01480.
- Indole => L-Tryptophan. L-Serine + Indole <=> L-Tryptophan + H2O (R00674, EC 4.2.1.20). Catalysed by tryptophan synthase alpha chain: BWQ92_01475; tryptophan synthase beta chain: BWQ92_01480.
- Quinate <=> 3-Dehydroquinate. Quinate + NAD+ <=> 3-Dehydroquinate + NADH + H+ (R01872, EC 1.1.1.24). Catalysed by quinate/shikimate dehydrogenase (NAD+): BWQ92_10770.

[Modules complete in this genome]
- Shikimate pathway, phosphoenolpyruvate + erythrose-4P => chorismate (M00022)
